One subsystem of AGORA2 Staphylococcus aureus M1193, a genome-scale metabolic model of Staphylococcus aureus M1193, version 2.01: 21 reactions and 21 genes.

1. aconitase (half-reaction A, Citrate hydro-lyase), EC 4.2.1.3
   Citrate <=> cis-Aconitate + H2O  (cytosol)
   Genes: unknown gene and I893_RS14655

2. aconitase (half-reaction B, Isocitrate hydro-lyase), EC 4.2.1.3
   cis-Aconitate + H2O <=> Isocitrate  (cytosol)
   Genes: unknown gene and I893_RS14655

3. isocitrate dehydrogenase NAD irreversible
   Isocitrate + NAD+ => 2-Oxoglutarate + CO2 + NADH  (cytosol)

4. 2-oxoglutarate synthase (rev), EC 1.2.7.3
   CO2 + Reduced ferredoxin + Succinyl-CoA <=> 2-Oxoglutarate + CoA + Oxidized ferredoxin + H+  (cytosol)
   Genes: I893_RS14350 or I893_RS14355

5. 2-oxoglutarate dehydrogenase, EC 1.2.4.2
   2-Oxoglutarate + H+ + Thiamine diphosphate => 3-Carboxy-1-hydroxypropyl-ThPP + CO2  (cytosol)
   Genes: 1303784.3.2195_12.peg or 1303784.3.2196_11.peg

6. 3-Carboxy-1-hydroxypropyl-ThPP:lipoamide, EC 1.2.4.2
   3-Carboxy-1-hydroxypropyl-ThPP + lipoamide <=> S-Succinyldihydrolipoamide + Thiamine diphosphate  (cytosol)
   Genes: 1303784.3.2195_12.peg or 1303784.3.2196_11.peg

7. Isocitrate Dehydrogenase (NADP), EC 1.1.1.42
   Isocitrate + NADP+ => 2-Oxoglutarate + CO2 + NADPH  (cytosol)
   Genes: 1303784.3.2475_7.peg

8. Oxaloacetate synthase, reversible, EC 2.3.3.1, 2.3.3.3, 4.1.3.7
   Citrate + CoA + H+ <=> Acetyl-CoA + H2O + Oxaloacetate  (cytosol)
   Genes: 1303784.3.2476.peg

9. Malate Dehydrogenase, EC 1.1.1.299, 1.1.1.37
   L-malate + NAD+ <=> H+ + NADH + Oxaloacetate  (cytosol)
   Genes: 1303784.3.1076_38.peg

10. phosphoenolpyruvate carboxykinase, EC 4.1.1.49
   ATP + Oxaloacetate => ADP + CO2 + Phosphoenolpyruvate  (cytosol)
   Genes: 1303784.3.2567_20.peg

11. succinate dehyrdogenase, EC 1.3.99.1
   FADH2 + Ubiquinone-8 <=> FAD + Ubiquinol-8  (cytosol)
   Genes: (I893_RS13640 and I893_RS13635) or I893_RS13630

12. fumarate reductase, EC 1.3.99.1
   Fumarate + Ubiquinol-8 => Ubiquinone-8 + Succinate  (cytosol)

13. succinate dehydrogenase, EC 1.3.5.2
   FAD + Succinate <=> FADH2 + Fumarate  (cytosol)
   Genes: I893_RS13630 and I893_RS13640 and I893_RS13635

14. Fumarase, EC 4.2.1.2
   Fumarate + H2O <=> L-malate  (cytosol)
   Genes: 1303784.3.2628_36.peg

15. (S)-Malate:FAD oxidoreductase, irreversible
   FAD + L-malate => FADH2 + Oxaloacetate  (cytosol)
   Genes: I893_RS06500 or I893_RS07685

16. Malate dehydrogenase (ubiquinone 8 as acceptor), EC 1.1.5.4
   L-malate + Ubiquinone-8 => Oxaloacetate + Ubiquinol-8  (cytosol)
   Genes: 1303784.3.503_40.peg

17. Malate dehydrogenase (menaquinone 8 as acceptor), EC 1.1.5.4
   L-malate + Menaquinone 8 => Menaquinol 8 + Oxaloacetate  (cytosol)
   Genes: 1303784.3.503_40.peg

18. succinate dehydrogenase (irreversible), EC 1.3.5.2
   Ubiquinone-8 + Succinate => Fumarate + Ubiquinol-8  (cytosol)
   Genes: 1303784.3.1924_32.peg or 1303784.3.1925_27.peg or 1303784.3.1926_28.peg

19. succinate dehydrogenase (irreversible) (menaquinone8)
   Menaquinone 8 + Succinate => Fumarate + Menaquinol 8  (cytosol)
   Genes: 1303784.3.1924_32.peg or 1303784.3.1925_27.peg or 1303784.3.1926_28.peg

20. succinyl-CoA synthetase (ADP-forming), EC 6.2.1.5
   ATP + CoA + Succinate <=> ADP + phosphate + Succinyl-CoA  (cytosol)
   Genes: 1303784.3.2027_21.peg or 1303784.3.2028_20.peg

21. succinyl-CoA:enzyme N6-(dihydrolipoyl)lysine S-succinyltransferase, irreversible
   dihydrolipoamide + Succinyl-CoA => S-Succinyldihydrolipoamide + CoA  (cytosol)
   Genes: 1303784.3.2195_12.peg or 1303784.3.2196_11.peg

Genes: 1303784.3.2195_12.peg, 1303784.3.2196_11.peg, I893_RS14655, 1303784.3.2628_36.peg, 1303784.3.2475_7.peg, I893_RS06500, I893_RS07685, 1303784.3.1076_38.peg, 1303784.3.503_40.peg, 1303784.3.2476.peg, I893_RS14350, I893_RS14355, 1303784.3.2567_20.peg, I893_RS13630, I893_RS13640, I893_RS13635, 1303784.3.1924_32.peg, 1303784.3.1925_27.peg, 1303784.3.1926_28.peg, 1303784.3.2027_21.peg, 1303784.3.2028_20.peg

Subsystem: Citric acid cycle